SRR22360839_bin.5 (ParkinsonLab/Chicken_microbiome): 4-sulfocatechol degradation
Organism: an organism or community that the file does not name
3 reactions and 1 gene.

reaction | equation | compartment | EC | gene rule | PMID
rxn02141_c0: 3-oxoadipate:NAD+ oxidoreductase | H+ + NADH + Maleylacetate -> NAD + 3-Oxoadipate | cytosol | 1.3.1.32 | k141_16491_4645_3191 | -
rxn02142_c0: 3-oxoadipate:NADP+ oxidoreductase | H+ + NADPH + Maleylacetate -> NADP + 3-Oxoadipate | cytosol | 1.3.1.32 | k141_16491_4645_3191 | -
rxn16086_c0: maleylacetate reductase | H+ + NADH + 5-Methylmaleylacetate -> NAD + 2-Methyl-3-oxoadipate | cytosol | 1.3.1.32 | k141_16491_4645_3191 | -